Pyrimidine metabolism in an organism or community that the file does not name
Subsystem of B_coprocola (behzadk/ParaGEM), a genome-scale metabolic model of an organism or community that the file does not name. It holds 4 reactions and 4 genes.
The model file names no subsystems; reactions are grouped by the subsystem or pathway that their identifiers have in BiGG, VMH, KEGG or MetaCyc, so a group may be only a fragment of its pathway.

1. DCMP deaminase, EC 3.5.4.12
   DCMP + H+ + H2O ⇌ DUMP + Ammonium  (cytosol)
   Genes: EDV00103_1

2. ITP:cytidine 5'-phosphotransferase, EC 2.7.1.48
   Cytidine + ITP → CMP + H+ + IDP  (cytosol)
   Genes: EDU98707_1

3. Nucleoside-triphosphatase (UTP), EC 3.6.1.5
   H2O + UTP → H+ + Phosphate + UDP  (cytosol)
   Genes: EDV02062_1

4. Uridine kinase (ITP:Uridine), EC 2.7.1.48
   ITP + Uridine → H+ + IDP + UMP  (cytosol)
   Genes: EDU98707_1 or EDV00231_1